A KEGG organism pathway
Organism: Streptococcus pneumoniae ATCC 700669 (serotype 23F ST81 lineage) (Prokaryotes > Bacteria > Bacilli > Streptococcus) (part 4 of 4)
The steps and any description are KEGG's general ones. This genome's genes are matched to them by orthology.

Further reactions
- S-Adenosyl-L-homocysteine <=> S-Inosyl-L-homocysteine. S-Adenosyl-L-homocysteine + H2O <=> S-Inosyl-L-homocysteine + Ammonia (R00193, EC 3.5.4.28). Catalysed by 5-methylthioadenosine/S-adenosylhomocysteine deaminase: SPN23F13210.
- Tetrahydrobiopterin <=> 7,8-Dihydrobiopterin. Tetrahydrobiopterin + NADP+ <=> 7,8-Dihydrobiopterin + NADPH + H+ (R11765, EC 1.5.1.3). Catalysed by dihydrofolate reductase: dyr.
- N-Acetylneuraminate <=> N-Acetyl-D-mannosamine. N-Acetylneuraminate <=> N-Acetyl-D-mannosamine + Pyruvate (R01811, EC 4.1.3.3). Catalysed by N-acetylneuraminate lyase: nanA (SPN23F12210), nanH (SPN23F16770).
- Galactosylceramide <=> GM4. Galactosylceramide + N-Acetylneuraminate <=> GM4 + H2O (R04018, EC 3.2.1.18). Catalysed by sialidase-1: SPN23F12180, nanB (SPN23F16870), nanA (SPN23F16920).
- Galactosylceramide <=> Sulfatide. Sulfatide + H2O <=> Galactosylceramide + Sulfate (R04856, EC 3.1.6.1). Catalysed by arylsulfatase: SPN23F18200.
- Propanoate <=> Propanoyl phosphate. ATP + Propanoate <=> ADP + Propanoyl phosphate (R01353, EC 2.7.2.1). Catalysed by acetate kinase: ackA.
- D-Galactosamine 6-phosphate <=> D-Tagatose 6-phosphate. D-Galactosamine 6-phosphate + H2O <=> D-Tagatose 6-phosphate + Ammonia (R08365, EC 3.5.99.-). Catalysed by D-galactosamine 6-phosphate deaminase/isomerase: agaS (SPN23F00800).
- D-Tagatose 6-phosphate <=> D-Tagatose 1,6-bisphosphate. D-Tagatose 6-phosphate + ATP <=> D-Tagatose 1,6-bisphosphate + ADP (R03236, EC 2.7.1.11, 2.7.1.144). Catalysed by 6-phosphofructokinase 1: pfk; tagatose 6-phosphate kinase: lacC2 (SPN23F10900).
- D-Tagatose 1,6-bisphosphate <=> D-Glyceraldehyde 3-phosphate. D-Tagatose 1,6-bisphosphate <=> Glycerone phosphate + D-Glyceraldehyde 3-phosphate (R01069, EC 4.1.2.40). Catalysed by tagatose 1,6-diphosphate aldolase: lacD2 (SPN23F10890).
- D-Tagatose 6-phosphate <=> D-Tagatose 1,6-bisphosphate. CTP + D-Tagatose 6-phosphate <=> CDP + D-Tagatose 1,6-bisphosphate (R03237, EC 2.7.1.11). Catalysed by 6-phosphofructokinase 1: pfk.
- D-Tagatose 6-phosphate <=> D-Tagatose 1,6-bisphosphate. UTP + D-Tagatose 6-phosphate <=> UDP + D-Tagatose 1,6-bisphosphate (R03238, EC 2.7.1.11). Catalysed by 6-phosphofructokinase 1: pfk.
- D-Tagatose 6-phosphate <=> D-Tagatose 1,6-bisphosphate. ITP + D-Tagatose 6-phosphate <=> IDP + D-Tagatose 1,6-bisphosphate (R03239, EC 2.7.1.11). Catalysed by 6-phosphofructokinase 1: pfk.
- myo-Inositol 4-phosphate <=> myo-Inositol. myo-Inositol 4-phosphate + H2O <=> myo-Inositol + Orthophosphate (R01186, EC 3.1.3.25). Catalysed by myo-inositol-1(or 4)-monophosphatase: SPN23F13680.
- Glycerone <=> Glycerone phosphate. Phosphoenolpyruvate + Glycerone <=> Pyruvate + Glycerone phosphate (R01012, EC 2.7.1.121). Catalysed by phosphoenolpyruvate---glycerone phosphotransferase subunit DhaM: SPN23F10750.
- Glycerone <=> Glycerol. Glycerol + NAD+ <=> Glycerone + NADH + H+ (R01034, EC 1.1.1.6). Catalysed by glycerol dehydrogenase: gldA (SPN23F02430).
- Agmatine <=> N-Carbamoylputrescine. Agmatine + H2O <=> N-Carbamoylputrescine + Ammonia (R01416, EC 3.5.3.12). Catalysed by agmatine deiminase: SPN23F08450.
- N-Carbamoylputrescine <=> Putrescine. N-Carbamoylputrescine + H2O <=> Putrescine + CO2 + Ammonia (R01152, EC 3.5.1.53). Catalysed by N-carbamoylputrescine amidase: SPN23F08460.
- Agmatine <=> N1-[(S)-3-amino-3-carboxypropyl]agmatine. N1-[(S)-3-amino-3-carboxypropyl]agmatine + NADP+ + H2O <=> Agmatine + L-Aspartate 4-semialdehyde + NADPH + H+ (R13291, EC 1.5.1.55). Catalysed by carboxyaminopropylagmatine dehydrogenase: SPN23F08430.
- N1-[(S)-3-amino-3-carboxypropyl]agmatine <=> N1-(3-Aminopropyl)agmatine. N1-[(S)-3-amino-3-carboxypropyl]agmatine <=> N1-(3-Aminopropyl)agmatine + CO2 (R13284, EC 4.1.1.127). Catalysed by carboxyaminopropylagmatine decarboxylase: SPN23F08440.
- 3,4-Dihydroxymandelaldehyde <=> 3,4-Dihydroxyphenylethyleneglycol. 3,4-Dihydroxyphenylethyleneglycol + NAD+ <=> 3,4-Dihydroxymandelaldehyde + NADH + H+ (R04880, EC 1.1.1.1). Catalysed by acetaldehyde dehydrogenase / alcohol dehydrogenase: adhE; alcohol dehydrogenase, propanol-preferring: adhP.
- 3'-Phosphoadenylyl sulfate <=> Adenylyl sulfate. 3'-Phosphoadenylyl sulfate + H2O <=> Adenylyl sulfate + Orthophosphate (R00508, EC 3.1.3.7). Catalysed by bifunctional oligoribonuclease and PAP phosphatase NrnA: SPN23F11920.
- Lactose <=> alpha-D-Glucose + D-Galactose. Lactose + H2O <=> alpha-D-Glucose + D-Galactose (R01678, EC 3.2.1.23). Catalysed by beta-galactosidase: bgaA (SPN23F05830).
- Lactose <=> Lactose 6'-phosphate. Protein N(pi)-phospho-L-histidine + Lactose <=> Protein histidine + Lactose 6'-phosphate (R04393, EC 2.7.1.207). Catalysed by lactose PTS system EIIA component: lacF (SPN23F10870); lactose PTS system EIICB component: lacE2 (SPN23F10860).
- Lactose 6'-phosphate <=> D-Galactose 6-phosphate. Lactose 6'-phosphate + H2O <=> beta-D-Glucose + D-Galactose 6-phosphate (R03256, EC 3.2.1.85). Catalysed by 6-phospho-beta-galactosidase: lacG2 (SPN23F10850).
- D-Galactose 6-phosphate <=> D-Tagatose 6-phosphate (R03240, EC 5.3.1.26). Catalysed by galactose-6-phosphate isomerase: lacB1 (SPN23F10910), lacA (SPN23F10920).
- Raffinose <=> Sucrose. Raffinose + H2O <=> D-Galactose + Sucrose (R01103, EC 3.2.1.22). Catalysed by alpha-galactosidase: aga (SPN23F19170).
- Raffinose <=> Melibiose. Raffinose + H2O <=> Melibiose + D-Fructose (R02410, EC 3.2.1.26). Catalysed by beta-fructofuranosidase: scrB, SPN23F18060.
- Melibiose <=> D-Glucose. Melibiose + H2O <=> D-Galactose + D-Glucose (R01101, EC 3.2.1.22). Catalysed by alpha-galactosidase: aga.
- Stachyose <=> D-Gal alpha 1->6D-Gal alpha 1->6D-Glucose. Stachyose + H2O <=> D-Gal alpha 1->6D-Gal alpha 1->6D-Glucose + D-Fructose (R03635, EC 3.2.1.26). Catalysed by beta-fructofuranosidase: scrB, SPN23F18060.
- D-Gal alpha 1->6D-Gal alpha 1->6D-Glucose <=> D-Galactose. D-Gal alpha 1->6D-Gal alpha 1->6D-Glucose + H2O <=> D-Galactose + Melibiose (R05549, EC 3.2.1.22). Catalysed by alpha-galactosidase: aga.
- Raffinose <=> Stachyose. Stachyose + H2O <=> Raffinose + D-Galactose (R03634, EC 3.2.1.22). Catalysed by alpha-galactosidase: aga.
- sn-Glycerol 3-phosphate <=> Glycerone phosphate. sn-Glycerol 3-phosphate + NAD+ <=> Glycerone phosphate + NADH + H+ (R00842, EC 1.1.1.94). Catalysed by glycerol-3-phosphate dehydrogenase (NAD(P)+): gpsA (SPN23F21160).
- sn-Glycerol 3-phosphate <=> Glycerone phosphate. sn-Glycerol 3-phosphate + NADP+ <=> Glycerone phosphate + NADPH + H+ (R00844, EC 1.1.1.94). Catalysed by glycerol-3-phosphate dehydrogenase (NAD(P)+): gpsA.
- sn-Glycerol 3-phosphate <=> Glycerone phosphate. sn-Glycerol 3-phosphate + Oxygen <=> Glycerone phosphate + Hydrogen peroxide (R00846, EC 1.1.3.21). Catalysed by alpha-glycerophosphate oxidase: glpO (SPN23F22190).
- sn-Glycerol 3-phosphate <=> Glycerol. ATP + Glycerol <=> ADP + sn-Glycerol 3-phosphate (R00847, EC 2.7.1.30). Catalysed by glycerol kinase: glpK (SPN23F22200).
- sn-Glycerol 3-phosphate <=> 1-Acyl-sn-glycerol 3-phosphate. Acyl phosphate + sn-Glycerol 3-phosphate <=> 1-Acyl-sn-glycerol 3-phosphate + Orthophosphate (R12241, EC 2.3.1.275). Catalysed by acyl phosphate:glycerol-3-phosphate acyltransferase: SPN23F07730.
- 1,2-Diacyl-sn-glycerol <=> 1,2-Diacyl-3-alpha-D-glucosyl-sn-glycerol. UDP-glucose + 1,2-Diacyl-sn-glycerol <=> UDP + 1,2-Diacyl-3-alpha-D-glucosyl-sn-glycerol (R10850, EC 2.4.1.337). Catalysed by 1,2-diacylglycerol 3-alpha-glucosyltransferase: SPN23F09970.
- N-Acetyl-D-glucosamine 6-phosphate <=> D-Glucosamine 6-phosphate. N-Acetyl-D-glucosamine 6-phosphate + H2O <=> D-Glucosamine 6-phosphate + Acetate (R02059, EC 3.5.1.25). Catalysed by N-acetylglucosamine-6-phosphate deacetylase: SPN23F20790.
- N-Acetyl-D-glucosamine 6-phosphate <=> N-Acetyl-D-mannosamine 6-phosphate (R02087, EC 5.1.3.9). Catalysed by N-acylglucosamine-6-phosphate 2-epimerase: nanE (SPN23F12220), SPN23F16850.
- Lactosylceramide <=> Globotriaosylceramide. H2O + Globotriaosylceramide <=> D-Galactose + Lactosylceramide (R05961, EC 3.2.1.22). Catalysed by alpha-galactosidase: aga.
- Globotriaosylceramide <=> Globoside. H2O + Globoside <=> N-Acetyl-D-galactosamine + Globotriaosylceramide (R05963, EC 3.2.1.52). Catalysed by hexosaminidase: strH, gcnA.
- GM3 <=> GM2. GM2 + H2O <=> GM3 + N-Acetyl-D-galactosamine (R06004, EC 3.2.1.52). Catalysed by hexosaminidase: strH, gcnA.
- CDP-diacylglycerol <=> Phosphatidylglycerophosphate. CDP-diacylglycerol + sn-Glycerol 3-phosphate <=> CMP + Phosphatidylglycerophosphate (R01801, EC 2.7.8.5). Catalysed by CDP-diacylglycerol---glycerol-3-phosphate 3-phosphatidyltransferase: pgsA (SPN23F22550).
- Phosphatidylglycerophosphate <=> Phosphatidylglycerol. Phosphatidylglycerophosphate + H2O <=> Phosphatidylglycerol + Orthophosphate (R02029, EC 3.1.3.27). Catalysed by phosphatidylglycerophosphatase: SPN23F17570.
- Cardiolipin <=> Phosphatidylglycerol. 2 Phosphatidylglycerol <=> Cardiolipin + Glycerol (R07390, EC 2.7.8.-). Catalysed by cardiolipin synthase A/B: SPN23F01910.
- D-Glucose 6-phosphate <=> D-Glucose. ATP + D-Glucose <=> ADP + D-Glucose 6-phosphate (R00299, EC 2.7.1.2). Catalysed by glucokinase: glkA.
- D-Glucose 6-phosphate <=> D-Fructose 6-phosphate (R00771, EC 5.3.1.9). Catalysed by glucose-6-phosphate isomerase: pgi.
- Lactosylceramide <=> Glucosylceramide. Lactosylceramide + H2O <=> Glucosylceramide + D-Galactose (R03355, EC 3.2.1.23). Catalysed by beta-galactosidase: bgaA.
- Lactosylceramide sulfate <=> Gangliotriaosylceramide-II3 sulfate. Gangliotriaosylceramide-II3 sulfate + H2O <=> Lactosylceramide sulfate + N-Acetyl-D-galactosamine (R12963, EC 3.2.1.52). Catalysed by hexosaminidase: strH, gcnA.
- Cys-Gly <=> Glycine + L-Cysteine. Cys-Gly + H2O <=> L-Cysteine + Glycine (R00899, EC 3.4.11.2). Catalysed by aminopeptidase N: pepN (SPN23F07250).
- R-S-Cysteinylglycine <=> S-Substituted L-cysteine. R-S-Cysteinylglycine + H2O <=> S-Substituted L-cysteine + Glycine (R04951, EC 3.4.11.2). Catalysed by aminopeptidase N: pepN.
- Glutathione disulfide <=> Glutathione. 2 Glutathione + NADP+ <=> Glutathione disulfide + NADPH + H+ (R00115, EC 1.8.1.7). Catalysed by glutathione reductase (NADPH): gor (SPN23F07100).
- Glutathione disulfide <=> Glutathione. Hydrogen peroxide + 2 Glutathione <=> Glutathione disulfide + 2 H2O (R00274, EC 1.11.1.9). Catalysed by glutathione peroxidase: SPN23F02880.
- L-Fucose <=> L-Fuculose (R03163, EC 5.3.1.25, 5.3.1.3). Catalysed by L-fucose/D-arabinose isomerase: fucI (SPN23F21900).
- L-Fuculose 1-phosphate <=> Glycerone phosphate. L-Fuculose 1-phosphate <=> Glycerone phosphate + (S)-Lactaldehyde (R02262, EC 4.1.2.17). Catalysed by L-fuculose-phosphate aldolase: fucA.
- 4-Hydroxy-2-oxoglutarate <=> Glyoxylate. 4-Hydroxy-2-oxoglutarate <=> Pyruvate + Glyoxylate (R00470, EC 4.1.3.42). Catalysed by 2-dehydro-3-deoxyphosphogluconate aldolase / (4S)-4-hydroxy-2-oxoglutarate aldolase: kgdA.
- L-Asparagine <=> L-Aspartate. ATP + L-Aspartate + Ammonia <=> AMP + Diphosphate + L-Asparagine (R00483, EC 6.3.1.1). Catalysed by aspartate--ammonia ligase: asnA (SPN23F19910).
- L-Asparagine <=> L-Aspartate. L-Asparagine + H2O <=> L-Aspartate + Ammonia (R00485, EC 3.5.1.1). Catalysed by L-asparaginase: asnB (SPN23F20190).
- ITP <=> IMP. ITP + H2O <=> IMP + Diphosphate (R00720, EC 3.6.1.66). Catalysed by XTP/dITP diphosphohydrolase: SPN23F18930.
- ITP <=> IDP. ATP + IDP <=> ADP + ITP (R00722, EC 2.7.4.6). Catalysed by nucleoside-diphosphate kinase: ndk.
- Ethanol <=> Acetaldehyde. Ethanol + NAD+ <=> Acetaldehyde + NADH + H+ (R00754, EC 1.1.1.1). Catalysed by acetaldehyde dehydrogenase / alcohol dehydrogenase: adhE; alcohol dehydrogenase, propanol-preferring: adhP.
- ADP-ribose <=> D-Ribose 5-phosphate. ADP-ribose + H2O <=> AMP + D-Ribose 5-phosphate (R01054, EC 3.6.1.13, 3.6.1.-). Catalysed by ADP-ribose diphosphatase: SPN23F09140.
- Butanal <=> Butanoyl-CoA. Butanal + CoA + NAD+ <=> Butanoyl-CoA + NADH + H+ (R01172, EC 1.2.1.10). Catalysed by acetaldehyde dehydrogenase / alcohol dehydrogenase: adhE.
- L-Asparagine <=> 2-Oxosuccinamate. L-Asparagine + 2-Oxo acid <=> 2-Oxosuccinamate + L-Amino acid (R01346, EC 2.6.1.14). Catalysed by asparagine---oxo-acid transaminase: aspC (SPN23F15070).
- Deoxycytidine <=> dCMP. dCMP + H2O <=> Deoxycytidine + Orthophosphate (R01664, EC 3.1.3.-). Catalysed by pyrimidine 5'-nucleotidase: SPN23F10740.
- (R)-S-Lactoylglutathione <=> (R)-Lactate. (R)-S-Lactoylglutathione + H2O <=> Glutathione + (R)-Lactate (R01736, EC 3.1.2.6). Catalysed by hydroxyacylglutathione hydrolase: SPN23F16480.
- O-Acetyl-L-homoserine <=> L-Homoserine. Acetyl-CoA + L-Homoserine <=> CoA + O-Acetyl-L-homoserine (R01776, EC 2.3.1.31). Catalysed by homoserine O-succinyltransferase/O-acetyltransferase: metA.
- O-Acetyl-L-homoserine <=> L-Homocysteine. O-Acetyl-L-homoserine + Thiosulfate + Thioredoxin + H+ <=> L-Homocysteine + Sulfite + Thioredoxin disulfide + Acetate (R02026). Catalysed by cystathionine gamma-synthase: SPN23F14890.
- D-Mannitol 1-phosphate <=> D-Fructose 6-phosphate. D-Mannitol 1-phosphate + NAD+ <=> D-Fructose 6-phosphate + NADH + H+ (R00758, EC 1.1.1.17). Catalysed by mannitol-1-phosphate 5-dehydrogenase: mtlD (SPN23F03730).
- (S)-Lactaldehyde <=> Methylglyoxal. (S)-Lactaldehyde + NAD+ <=> Methylglyoxal + NADH + H+ (R10715, EC 1.1.1.6). Catalysed by glycerol dehydrogenase: gldA.
- Nicotinamide-beta-riboside <=> Nicotinamide. Nicotinamide-beta-riboside + Orthophosphate <=> Nicotinamide + alpha-D-Ribose 1-phosphate (R02294, EC 2.4.2.1). Catalysed by purine-nucleoside phosphorylase: punA; purine-nucleoside phosphorylase: deoD.
- Nicotinamide D-ribonucleotide <=> NAD+. ATP + Nicotinamide D-ribonucleotide <=> Diphosphate + NAD+ (R00137, EC 2.7.7.18). Catalysed by nicotinate-nucleotide adenylyltransferase: SPN23F17540.
- L-Rhamnulose <=> L-Rhamnulose 1-phosphate. ATP + L-Rhamnulose <=> ADP + L-Rhamnulose 1-phosphate (R03014, EC 2.7.1.5). Catalysed by rhamnulokinase: fucK.
- Deoxycytidine <=> Deoxyuridine. Deoxycytidine + H2O <=> Deoxyuridine + Ammonia (R02485, EC 3.5.4.5). Catalysed by cytidine deaminase: cdd.
- Deoxyuridine <=> dUMP. ATP + Deoxyuridine <=> ADP + dUMP (R02099, EC 2.7.1.21). Catalysed by thymidine kinase: tdk.
- Deoxyuridine <=> dUMP. dUMP + H2O <=> Deoxyuridine + Orthophosphate (R02102, EC 3.1.3.-). Catalysed by pyrimidine 5'-nucleotidase: SPN23F10740.
- Deoxyuridine <=> Uracil. Deoxyuridine + Orthophosphate <=> Uracil + 2-Deoxy-D-ribose 1-phosphate (R02484, EC 2.4.2.2, 2.4.2.1). Catalysed by pyrimidine-nucleoside phosphorylase: deoA; purine-nucleoside phosphorylase: punA; purine-nucleoside phosphorylase: deoD.
- (R)-S-Lactoylglutathione <=> Methylglyoxal. (R)-S-Lactoylglutathione <=> Glutathione + Methylglyoxal (R02530, EC 4.4.1.5). Catalysed by lactoylglutathione lyase: gloA (SPN23F08870).
- Mannitol <=> D-Mannitol 1-phosphate. Protein N(pi)-phospho-L-histidine + Mannitol <=> Protein histidine + D-Mannitol 1-phosphate (R02704, EC 2.7.1.197). Catalysed by mannitol PTS system EIIA component: mtlF (SPN23F03720); mannitol PTS system EIICBA or EIICB component: mtlA (SPN23F03700).
- beta-D-Fructose 6-phosphate <=> alpha-D-Glucose 6-phosphate. alpha-D-Glucose 6-phosphate <=> beta-D-Fructose 6-phosphate (R02740, EC 5.3.1.9). Catalysed by glucose-6-phosphate isomerase: pgi.
- 2-Deoxy-D-ribose 1-phosphate <=> 2-Deoxy-D-ribose 5-phosphate (R02749, EC 5.4.2.7). Catalysed by phosphopentomutase: deoB.
- 2-Deoxy-D-ribose 5-phosphate <=> D-Glyceraldehyde 3-phosphate. 2-Deoxy-D-ribose 5-phosphate <=> D-Glyceraldehyde 3-phosphate + Acetaldehyde (R01066, EC 4.1.2.4). Catalysed by deoxyribose-phosphate aldolase: deoC (SPN23F07640).
- 3-Oxoacyl-[acyl-carrier protein] <=> (3R)-3-Hydroxyacyl-[acyl-carrier protein]. (3R)-3-Hydroxyacyl-[acyl-carrier protein] + NADP+ <=> 3-Oxoacyl-[acyl-carrier protein] + NADPH + H+ (R02767, EC 1.1.1.100). Catalysed by 3-oxoacyl-[acyl-carrier protein] reductase: fabG, SPN23F07200.
- (3R)-3-Hydroxyacyl-[acyl-carrier protein] <=> trans-2,3-Dehydroacyl-[acyl-carrier protein]. (3R)-3-Hydroxyacyl-[acyl-carrier protein] <=> trans-2,3-Dehydroacyl-[acyl-carrier protein] + H2O (R10208, EC 4.2.1.59). Catalysed by 3-hydroxyacyl-[acyl-carrier-protein] dehydratase: fabZ.
- UDP-N-acetylmuramoyl-L-alanine <=> UDP-N-acetylmuramoyl-L-alanyl-D-glutamate. ATP + UDP-N-acetylmuramoyl-L-alanine + D-Glutamate <=> ADP + Orthophosphate + UDP-N-acetylmuramoyl-L-alanyl-D-glutamate (R02783, EC 6.3.2.9). Catalysed by UDP-N-acetylmuramoylalanine--D-glutamate ligase: murD (SPN23F06220).
- UDP-N-acetylmuramoyl-L-alanyl-D-glutamate <=> UDP-N-acetylmuramoyl-L-alanyl-gamma-D-glutamyl-L-lysine. ATP + UDP-N-acetylmuramoyl-L-alanyl-D-glutamate + L-Lysine <=> ADP + Orthophosphate + UDP-N-acetylmuramoyl-L-alanyl-gamma-D-glutamyl-L-lysine (R02786, EC 6.3.2.7). Catalysed by UDP-N-acetylmuramoyl-L-alanyl-D-glutamate-L-lysine ligase: murE (SPN23F14930).
- UDP-N-acetylmuramoyl-L-alanyl-gamma-D-glutamyl-L-lysine <=> UDPMurNAc(oyl-L-Ala-D-gamma-Glu-L-Lys-D-Ala-D-Ala). ATP + UDP-N-acetylmuramoyl-L-alanyl-gamma-D-glutamyl-L-lysine + D-Alanyl-D-alanine <=> ADP + Orthophosphate + UDPMurNAc(oyl-L-Ala-D-gamma-Glu-L-Lys-D-Ala-D-Ala) (R04573, EC 6.3.2.10). Catalysed by UDP-N-acetylmuramoyl-tripeptide--D-alanyl-D-alanine ligase: murF.
- UDPMurNAc(oyl-L-Ala-D-gamma-Glu-L-Lys-D-Ala-D-Ala) <=> MurAc(oyl-L-Ala-D-gamma-Glu-L-Lys-D-Ala-D-Ala)-diphospho-undecaprenol. UDPMurNAc(oyl-L-Ala-D-gamma-Glu-L-Lys-D-Ala-D-Ala) + di-trans,poly-cis-Undecaprenyl phosphate <=> UMP + MurAc(oyl-L-Ala-D-gamma-Glu-L-Lys-D-Ala-D-Ala)-diphospho-undecaprenol (R05629, EC 2.7.8.13). Catalysed by phospho-N-acetylmuramoyl-pentapeptide-transferase: mraY.
- MurAc(oyl-L-Ala-D-gamma-Glu-L-Lys-D-Ala-D-Ala)-diphospho-undecaprenol <=> Undecaprenyl-diphospho-N-acetylmuramoyl-(N-acetylglucosamine)-L-alanyl-gamma-D-glutamyl-L-lysyl-D-alanyl-D-alanine. MurAc(oyl-L-Ala-D-gamma-Glu-L-Lys-D-Ala-D-Ala)-diphospho-undecaprenol + UDP-N-acetyl-alpha-D-glucosamine <=> Undecaprenyl-diphospho-N-acetylmuramoyl-(N-acetylglucosamine)-L-alanyl-gamma-D-glutamyl-L-lysyl-D-alanyl-D-alanine + UDP (R05662, EC 2.4.1.227). Catalysed by UDP-N-acetylglucosamine--N-acetylmuramyl-(pentapeptide) pyrophosphoryl-undecaprenol N-acetylglucosamine transferase: murG.
- Undecaprenyl-diphospho-N-acetylmuramoyl-(N-acetylglucosamine)-L-alanyl-gamma-D-glutamyl-L-lysyl-D-alanyl-D-alanine <=> Undecaprenyl-diphospho-N-acetylmuramoyl-(N-acetylglucosamine)-L-alanyl-D-isoglutaminyl-L-lysyl-D-alanyl-D-alanine. ATP + Undecaprenyl-diphospho-N-acetylmuramoyl-(N-acetylglucosamine)-L-alanyl-gamma-D-glutamyl-L-lysyl-D-alanyl-D-alanine + Ammonia <=> ADP + Orthophosphate + Undecaprenyl-diphospho-N-acetylmuramoyl-(N-acetylglucosamine)-L-alanyl-D-isoglutaminyl-L-lysyl-D-alanyl-D-alanine (R05030, EC 6.3.5.13). Catalysed by lipid II isoglutaminyl synthase (glutamine-hydrolysing): SPN23F16050; lipid II isoglutaminyl synthase (glutamine-hydrolysing): SPN23F16040.
- Undecaprenyl-diphospho-N-acetylmuramoyl-(N-acetylglucosamine)-L-alanyl-gamma-D-glutamyl-L-lysyl-D-alanyl-D-alanine <=> Undecaprenyl-diphospho-N-acetylmuramoyl-(N-acetylglucosamine)-L-alanyl-gamma-D-glutamyl-L-lysyl-(L-alanyl)-D-alanyl-D-alanine. L-Alanyl-tRNA + Undecaprenyl-diphospho-N-acetylmuramoyl-(N-acetylglucosamine)-L-alanyl-gamma-D-glutamyl-L-lysyl-D-alanyl-D-alanine <=> tRNA(Ala) + Undecaprenyl-diphospho-N-acetylmuramoyl-(N-acetylglucosamine)-L-alanyl-gamma-D-glutamyl-L-lysyl-(L-alanyl)-D-alanyl-D-alanine (R08779, EC 2.3.2.10). Catalysed by serine/alanine adding enzyme: murM (SPN23F05540).
- Undecaprenyl-diphospho-N-acetylmuramoyl-(N-acetylglucosamine)-L-alanyl-gamma-D-glutamyl-L-lysyl-(L-alanyl)-D-alanyl-D-alanine <=> Undecaprenyl-diphospho-N-acetylmuramoyl-(N-acetylglucosamine)-L-alanyl-gamma-D-glutamyl-L-lysyl-(L-alanyl-L-alanyl)-D-alanyl-D-alanine. L-Alanyl-tRNA + Undecaprenyl-diphospho-N-acetylmuramoyl-(N-acetylglucosamine)-L-alanyl-gamma-D-glutamyl-L-lysyl-(L-alanyl)-D-alanyl-D-alanine <=> tRNA(Ala) + Undecaprenyl-diphospho-N-acetylmuramoyl-(N-acetylglucosamine)-L-alanyl-gamma-D-glutamyl-L-lysyl-(L-alanyl-L-alanyl)-D-alanyl-D-alanine (R08780, EC 2.3.2.-). Catalysed by alanine adding enzyme: murN (SPN23F05550).
- XTP <=> Xanthosine 5'-phosphate. XTP + H2O <=> Xanthosine 5'-phosphate + Diphosphate (R02720, EC 3.6.1.66). Catalysed by XTP/dITP diphosphohydrolase: SPN23F18930.
- Pantetheine <=> Pantetheine 4'-phosphate. ATP + Pantetheine <=> ADP + Pantetheine 4'-phosphate (R02971, EC 2.7.1.33). Catalysed by type I pantothenate kinase: coaA.
- 3-Mercaptolactate <=> Mercaptopyruvate. 3-Mercaptolactate + NAD+ <=> Mercaptopyruvate + NADH + H+ (R03104, EC 1.1.1.27). Catalysed by L-lactate dehydrogenase: ldh.
- UDP-N-acetylmuramoyl-L-alanine <=> UDP-N-acetylmuramate. ATP + UDP-N-acetylmuramate + L-Alanine <=> ADP + Orthophosphate + UDP-N-acetylmuramoyl-L-alanine (R03193, EC 6.3.2.8). Catalysed by UDP-N-acetylmuramate--alanine ligase: murC (SPN23F14850).
- O-Acetyl-L-homoserine <=> L-Cystathionine. O-Acetyl-L-homoserine + L-Cysteine <=> L-Cystathionine + Acetate (R03217, EC 2.5.1.48). Catalysed by cystathionine gamma-synthase: SPN23F14890.
- Carbamate <=> Carbamoyl phosphate. ATP + Carbamate <=> ADP + Carbamoyl phosphate (R01395, EC 2.7.2.2, 6.3.5.5). Catalysed by carbamate kinase: arcC; carbamoyl-phosphate synthase large subunit: carB; carbamoyl-phosphate synthase small subunit: carA.
- L-Selenocysteine <=> L-Alanine + Hydrogen selenide. L-Selenocysteine + Reduced acceptor <=> Hydrogen selenide + L-Alanine + Acceptor (R03599, EC 4.4.1.16). Catalysed by cysteine desulfurase / selenocysteine lyase: csdB (SPN23F07920).
- Glutaminyl-tRNA <=> L-Glutamyl-tRNA(Gln). Glutaminyl-tRNA + L-Glutamate + Orthophosphate + ADP <=> L-Glutamyl-tRNA(Gln) + L-Glutamine + ATP + H2O (R03905, EC 6.3.5.7). Catalysed by aspartyl-tRNA(Asn)/glutamyl-tRNA(Gln) amidotransferase subunit A: gatA (SPN23F04100); aspartyl-tRNA(Asn)/glutamyl-tRNA(Gln) amidotransferase subunit B: gatB (SPN23F04090); aspartyl-tRNA(Asn)/glutamyl-tRNA(Gln) amidotransferase subunit C: gatC (SPN23F04110).
- L-Glutamyl-tRNA(Gln) <=> L-Glutamate. ATP + L-Glutamate + tRNA(Gln) <=> AMP + Diphosphate + L-Glutamyl-tRNA(Gln) (R03651, EC 6.1.1.24). Catalysed by nondiscriminating glutamyl-tRNA synthetase: gltX.
- Globoside <=> alpha-D-Galactosyl-(1->4)-beta-D-galactosyl-(1->4)-beta-D-glucosyl-(1<->1)-ceramide. alpha-D-Galactosyl-(1->4)-beta-D-galactosyl-(1->4)-beta-D-glucosyl-(1<->1)-ceramide + N-Acetyl-D-galactosamine <=> Globoside + H2O (R04184, EC 3.2.1.52). Catalysed by hexosaminidase: strH, gcnA.
- alpha-D-Galactosyl-(1->4)-beta-D-galactosyl-(1->4)-beta-D-glucosyl-(1<->1)-ceramide <=> Lactosylceramide. alpha-D-Galactosyl-(1->4)-beta-D-galactosyl-(1->4)-beta-D-glucosyl-(1<->1)-ceramide + H2O <=> D-Galactose + Lactosylceramide (R03618, EC 3.2.1.22). Catalysed by alpha-galactosidase: aga.
- N-Acetyl-D-galactosaminyl-(N-acetylneuraminyl)-D-galactosyl-D-glucosylceramide <=> GM3. N-Acetyl-D-galactosaminyl-(N-acetylneuraminyl)-D-galactosyl-D-glucosylceramide + H2O <=> GM3 + N-Acetyl-D-galactosamine (R04586, EC 3.2.1.52). Catalysed by hexosaminidase: strH, gcnA.
- GM3 <=> Lactosylceramide. Lactosylceramide + N-Acetylneuraminate <=> GM3 + H2O (R03491, EC 3.2.1.18). Catalysed by sialidase-1: SPN23F12180, nanB, nanA.
- L-Selenocysteine <=> L-Selenocystathionine. O-Phosphorylhomoserine + L-Selenocysteine <=> L-Selenocystathionine + Orthophosphate (R04944, EC 2.5.1.48). Catalysed by cystathionine gamma-synthase: SPN23F14890.
- L-Selenocystathionine <=> Selenohomocysteine. L-Selenocystathionine + H2O <=> Selenohomocysteine + Ammonia + Pyruvate (R04941, EC 4.4.1.13). Catalysed by cysteine-S-conjugate beta-lyase: SPN23F14880.
- Selenohomocysteine <=> L-Selenomethionine. Selenohomocysteine + 5-Methyltetrahydropteroyltri-L-glutamate <=> L-Selenomethionine + Tetrahydropteroyltri-L-glutamate (R09365, EC 2.1.1.14). Catalysed by 5-methyltetrahydropteroyltriglutamate--homocysteine methyltransferase: metE.
- L-Selenomethionine <=> Selenomethionyl-tRNA(Met). ATP + L-Selenomethionine + tRNA(Met) <=> AMP + Diphosphate + Selenomethionyl-tRNA(Met) (R04773, EC 6.1.1.10). Catalysed by methionyl-tRNA synthetase: metG (SPN23F07140).
- L-Selenocysteine <=> L-Selenocystathionine. O-Succinyl-L-homoserine + L-Selenocysteine <=> L-Selenocystathionine + Succinate (R04946, EC 2.5.1.48). Catalysed by cystathionine gamma-synthase: SPN23F14890.
- GA2 <=> Lactosylceramide. GA2 + H2O <=> Lactosylceramide + N-Acetyl-D-galactosamine (R03492, EC 3.2.1.52). Catalysed by hexosaminidase: strH, gcnA.
- trans-3-Chloroallyl aldehyde <=> trans-3-Chloro-2-propene-1-ol. trans-3-Chloro-2-propene-1-ol + NAD+ <=> trans-3-Chloroallyl aldehyde + NADH + H+ (R05233, EC 1.1.1.1). Catalysed by acetaldehyde dehydrogenase / alcohol dehydrogenase: adhE; alcohol dehydrogenase, propanol-preferring: adhP.
- cis-3-Chloroallyl aldehyde <=> cis-3-Chloro-2-propene-1-ol. cis-3-Chloro-2-propene-1-ol + NAD+ <=> cis-3-Chloroallyl aldehyde + NADH + H+ (R05234, EC 1.1.1.1). Catalysed by acetaldehyde dehydrogenase / alcohol dehydrogenase: adhE; alcohol dehydrogenase, propanol-preferring: adhP.
- 4-Chlorocatechol <=> 5-Chloro-2-hydroxymuconic semialdehyde. 4-Chlorocatechol + Oxygen <=> 5-Chloro-2-hydroxymuconic semialdehyde (R05406, EC 1.13.11.2). Catalysed by catechol 2,3-dioxygenase: SPN23F00820.
- (R)-Lipoate <=> Lipoyl-AMP. ATP + (R)-Lipoate <=> Diphosphate + Lipoyl-AMP (R07770, EC 6.3.1.20). Catalysed by lipoate---protein ligase: SPN23F10640.
- N-Acetyl-D-galactosamine <=> N-Acetyl-D-galactosamine 6-phosphate. N-Acetyl-D-galactosamine + Protein N(pi)-phospho-L-histidine <=> N-Acetyl-D-galactosamine 6-phosphate + Protein histidine (R08366, EC 2.7.1.-). Catalysed by N-acetylgalactosamine PTS system EIIA component: SPN23F02950; N-acetylgalactosamine PTS system EIIB component: agaV (SPN23F02970); N-acetylgalactosamine PTS system EIIC component: agaW (SPN23F02980); N-acetylgalactosamine PTS system EIID component: agaD (SPN23F02990).
- D-Galactosamine <=> D-Galactosamine 6-phosphate. D-Galactosamine + Protein N(pi)-phospho-L-histidine <=> D-Galactosamine 6-phosphate + Protein histidine (R08367, EC 2.7.1.-). Catalysed by N-acetylgalactosamine PTS system EIIA component: SPN23F02950.
- Maltose 6'-phosphate <=> Maltose. Maltose 6'-phosphate + H2O <=> Maltose + Orthophosphate (R10486, EC 3.1.3.90). Catalysed by maltose 6'-phosphate phosphatase: SPN23F06820.
- Propan-2-ol <=> Acetone. Propan-2-ol + NAD+ <=> Acetone + NADH + H+ (R10703, EC 1.1.1.-). Catalysed by alcohol dehydrogenase: SPN23F20780.
- Propane-1,2-diol <=> Hydroxyacetone. Propane-1,2-diol + NAD+ <=> Hydroxyacetone + NADH + H+ (R10717, EC 1.1.1.6). Catalysed by glycerol dehydrogenase: gldA.
- L-Allothreonine <=> L-2-Amino-3-oxobutanoic acid. L-Allothreonine + NADP+ <=> L-2-Amino-3-oxobutanoic acid + NADPH + H+ (R10851, EC 1.1.1.381). Catalysed by 3-hydroxy acid dehydrogenase / malonic semialdehyde reductase: SPN23F19330.
- (S)-2-Aminobutanoate <=> 2-Oxobutanoate. (S)-2-Aminobutanoate + 2-Oxoglutarate <=> 2-Oxobutanoate + L-Glutamate (R10991, EC 2.6.1.42). Catalysed by branched-chain amino acid aminotransferase: SPN23F07770.
- (R)-Lipoate <=> Enzyme N6-(lipoyl)lysine. ATP + (R)-Lipoate + [Lipoyl-carrier protein]-L-lysine <=> Protein N6-(lipoyl)lysine + AMP + Diphosphate (R11143, EC 6.3.1.20). Catalysed by lipoate---protein ligase: SPN23F10640.
- Acyl-[acyl-carrier protein] <=> Acyl phosphate. Acyl-[acyl-carrier protein] + Orthophosphate <=> Acyl phosphate + Acyl-carrier protein (R12240, EC 2.3.1.274). Catalysed by phosphate acyltransferase: plsX (SPN23F00550).
- (R)-Lipoate <=> Lipoylprotein. ATP + (R)-Lipoate + Glycine cleavage system H <=> Lipoylprotein + AMP + Diphosphate (R12433, EC 6.3.1.20). Catalysed by lipoate---protein ligase: SPN23F10640.
- Dihydrolipoate <=> Dihydrolipoyl-AMP. ATP + Dihydrolipoate <=> Dihydrolipoyl-AMP + Diphosphate (R12434). Catalysed by lipoate---protein ligase: SPN23F10640.
- Acyl-[acyl-carrier protein] + Malonyl-[acyl-carrier protein] <=> 3-Oxoacyl-[acyl-carrier protein] + CO2 + Acyl-carrier protein (R02768, EC 2.3.1.179). Catalysed by 3-oxoacyl-[acyl-carrier-protein] synthase II: fabF.

Other genes on the map
- penA (SPN23F16740): penicillin-binding protein 2b [K00687]
- SPN23F12150: putative uncharacterized protein [K02107]
- atpB (SPN23F14770): ATP synthase A chain [K02108]
- atpF (SPN23F14760): ATP synthase B chain [K02109]
- atpE (SPN23F14780): ATP synthase C chain [K02110]
- atpA (SPN23F14740): ATP synthase alpha chain [K02111; EC 7.1.2.2, 7.2.2.1]
- atpD (SPN23F14720): ATP synthase beta chain [K02112; EC 7.1.2.2, 7.2.2.1]
- atpH (SPN23F14750): putative ATP synthase delta chain [K02113]
- atpC (SPN23F14710): ATP synthase epsilon chain [K02114]
- atpG (SPN23F14730): ATP synthase gamma chain [K02115]
- ntpA (SPN23F12090): V-type sodium ATP synthase subunit A [K02117; EC 7.1.2.2, 7.2.2.1]
- ntpB (SPN23F12080): V-type sodium ATP synthase subunit B [K02118]
- ntpC (SPN23F12110): V-type sodium ATP synthase subunit C [K02119]
- ntpD (SPN23F12070): V-type sodium ATP synthase subunit D [K02120]
- ntpE (SPN23F12120): V-type sodium ATP synthase subunit E [K02121]
- SPN23F12100: V-type sodium ATP synthase subunit F [K02122]
- ntpI (SPN23F12140): V-type sodium ATP synthase subunit I [K02123]
- ntpK (SPN23F12130): V-type sodium ATP synthase subunit K [K02124]
- fucU (SPN23F21970): fuscose operon fucU protein [K02431; EC 5.1.3.29]
- nagB (SPN23F13800): glucosamine-6-phosphate isomerase [K02564; EC 3.5.99.6]
- pbp1B (SPN23F21230): penicillin-binding protein 1B [K03693]
- pbp1A (SPN23F03410): putative penicillin-binding protein 1A [K05366; EC 2.4.99.28, 3.4.16.4]
- SPN23F07950: putative D-alanyl-D-alanine carboxypeptidase [K07258; EC 3.4.16.4]
- SPN23F05680: putative carboxypeptidase [K07260; EC 3.4.17.14]
- pbp2A (SPN23F20310): penicillin-binding protein 2a [K12555; EC 2.4.99.28, 3.4.16.4]
- pbpX (SPN23F03080): putative penicillin binding protein 2x [K12556]

The pathway described above: Metabolic pathways - Streptococcus pneumoniae ATCC 700669 (serotype 23F ST81 lineage)
KEGG pathway sne01100

Modules complete in this genome
- Valine/isoleucine biosynthesis, pyruvate => valine / 2-oxobutanoate => isoleucine (M00019)
- Cysteine biosynthesis, serine => cysteine (M00021)
- Tryptophan biosynthesis, chorismate => tryptophan (M00023)
- Riboflavin biosynthesis, plants and bacteria, GTP => riboflavin/FMN/FAD (M00125)
- C10-C20 isoprenoid biosynthesis, bacteria (M00364)
- De novo purine biosynthesis, PRPP + glutamine => IMP (M00048)
- Adenine ribonucleotide biosynthesis, IMP => ADP,ATP (M00049)
- Guanine ribonucleotide biosynthesis, IMP => GDP,GTP (M00050)
- Pyrimidine ribonucleotide biosynthesis, UMP => UDP/UTP,CDP/CTP (M00052)
- Deoxyribonucleotide biosynthesis, ADP/GDP/CDP/UDP => dATP/dGTP/dCTP/dUTP (M00053)
- C1-unit interconversion, prokaryotes (M00140)
- Glycolysis, core module involving three-carbon compounds (M00002)
- PRPP biosynthesis, ribose-5P => PRPP (M00005)
- Pentose phosphate pathway, oxidative phase, glucose-6P => ribulose-5P (M00006)
- Glycolysis (Embden-Meyerhof pathway), glucose => pyruvate (M00001)
- Proline biosynthesis, glutamate => proline (M00015)
- Methionine biosynthesis, aspartate => homoserine => methionine (M00017)
- Threonine biosynthesis, aspartate => homoserine => threonine (M00018)
- Coenzyme A biosynthesis, pantothenate => CoA (M00120)
- UDP-Glc biosynthesis, Glc => UDP-Glc (M00549)
- Galactose degradation, Leloir pathway, galactose => alpha-D-glucose-1P (M00632)
- UDP-Gal biosynthesis, Gal => UDP-Gal (M00554)
- Isoleucine biosynthesis, threonine => 2-oxobutanoate => isoleucine (M00570)
- F-type ATPase, prokaryotes and chloroplasts (M00157)
- V/A-type ATPase, prokaryotes (M00159)
- Phosphate acetyltransferase-acetate kinase pathway, acetyl-CoA => acetate (M00579)
- Fatty acid biosynthesis, initiation (M00082)
- Fatty acid biosynthesis, elongation (M00083)
- Pyruvate oxidation, pyruvate => acetyl-CoA (M00307)
- Glycogen degradation, glycogen => glucose-6P (M00855)
- dTDP-L-Rha biosynthesis, Glc-1P => dTDP-L-Rha (M00793)
- Glycogen biosynthesis, glucose-1P => glycogen/starch (M00854)
- Pyrimidine deoxyribonucleotide biosynthesis, UDP => dTTP (M00938)
- UDP-GlcNAc biosynthesis, prokaryotes, Fru-6P => UDP-GlcNAc (M00909)
- Pyridoxal phosphate biosynthesis, R5P + glyceraldehyde-3P + glutamine => pyridoxal-P (M00916)
- Thiamine salvage pathway, HMP/HET => TMP (M00899)
- UDP-MurNAc biosynthesis, Fru-6P => UDP-MurNAc (M00995)
- UDP-D-FucNAc4N biosynthesis, UDP-GlcNAc => UDP-D-FucNAc4N (M01037)
